AGORA 1.03 Ruminococcus albus 7 = DSM 20455: Alanine and aspartate metabolism
Organism: Ruminococcus albus 7 = DSM 20455
10 reactions and 12 genes.

1. Alanine Racemase (ALAR), EC 5.1.1.1
   L-alanine ⇌ D-alanine  (cytosol)
   Genes: 697329.5.peg.1169

2. D-alanine--D-alanine ligase (EC 6.3.2.4) (ALAALA)
   2 D-alanine + ATP → ADP + D-Alanyl-D-alanine + H+ + phosphate  (cytosol)
   Genes: unknown gene

3. Aspartate-semialdehyde dehydrogenase (EC 1.2.1.11) (ASADi)
   4-Phospho-L-aspartate + H+ + NADPH → L-Aspartate 4-semialdehyde + NADP+ + phosphate  (cytosol)

4. N-Acetyl-L-Aspartate Amidohydrolase (NACASPAH), EC 3.5.1.14, 3.5.1.15
   N-acetyl-L-aspartate(2-) + H2O → acetate + L-aspartate(1-)  (cytosol)
   Genes: g.242552.CDS.1656

5. argininosuccinate synthase, reversible (ARGSSr)
   L-aspartate(1-) + ATP + L-citrulline ⇌ AMP + N(omega)-(L-Arginino)succinate + H+ + Diphosphate  (cytosol)
   Genes: 697329.5.peg.3627

6. Argininosuccinate Lyase (ARGSL), EC 4.3.2.1
   N(omega)-(L-Arginino)succinate ⇌ L-argininium(1+) + Fumarate  (cytosol)
   Genes: 697329.5.peg.3629

7. Asparagine Synthase (Glutamine-Hydrolysing) (ASNS1), EC 6.3.5.4
   L-aspartate(1-) + ATP + L-glutamine + H2O → AMP + L-asparagine + L-glutamate(1-) + H+ + Diphosphate  (cytosol)
   Genes: 697329.5.peg.1841 or 697329.5.peg.2289 or 697329.5.peg.401

8. Aspartate Transaminase (ASPTA), EC 2.6.1.1
   2-Oxoglutarate + L-aspartate(1-) ⇌ L-glutamate(1-) + Oxaloacetate  (cytosol)
   Genes: 697329.5.peg.2008 or 697329.5.peg.2349 or 697329.5.peg.2723

9. asparagine synthetase (ASNS2), EC 6.3.1.1, 6.3.5.4
   L-aspartate(1-) + ATP + Ammonium → AMP + L-asparagine + H+ + Diphosphate  (cytosol)
   Genes: 697329.5.peg.1394

10. L-aspartase (ASPT), EC 4.3.1.1
   L-aspartate(1-) → Fumarate + Ammonium  (cytosol)
   Genes: 697329.5.peg.3736